One subsystem of model (chan-csu/OptForce_Bdoh), a genome-scale metabolic model of an organism or community that the file does not name: 7 reactions and 9 genes.
The model file names no subsystems; reactions are grouped by the subsystem or pathway that their identifiers have in BiGG, VMH, KEGG or MetaCyc, so a group may be only a fragment of its pathway.

- Citrulline + ATP + L-Aspartate → H+ + PPi + L-Argininosuccinate + AMP. L-Citrulline:L-aspartate ligase (AMP-forming), encoded by CLAU_2683.
- L-Argininosuccinate ⇌ L-Arginine + Fumarate. N-(L-Argininosuccinate) arginie-lyase, encoded by CLAU_2684.
- H2O + 2 ATP + L-Glutamine + H2CO3 → 2 H+ + Phosphate + 2 ADP + L-Glutamate + Carbamoylphosphate. Carbon-dioxide:L-glutamine amido-ligase (ADP-forming,, encoded by (CLAU_2444 and CLAU_2445) or (CLAU_0567 and CLAU_0568).
- L-Glutamate + Acetyl-CoA ⇌ H+ + CoA + N-Acetyl-L-glutamate. Acetyl-CoA:L-glutamate N-acetyltransferase, encoded by CLAU_0231.
- ATP + N-Acetyl-L-glutamate ⇌ ADP + n-acetylglutamyl-phosphate. ATP:N-acetyl-L-glutamate 5-phosphotransferase, encoded by CLAU_0230.
- H+ + NADPH + n-acetylglutamyl-phosphate → Phosphate + NADP + 2-Acetamido-5-oxopentanoate. N-Acetyl-L-glutamate-5-semialdehyde:NADP+ 5-oxidoreductase, encoded by CLAU_0232.
- L-Glutamate + 2-Acetamido-5-oxopentanoate → 2-Oxoglutarate + N-Acetylornithine. N2-Acetyl-L-ornithine:2-oxoglutarate aminotransferase, no gene assigned.

Genes: CLAU_2683, CLAU_0230, CLAU_2444, CLAU_2445, CLAU_0567, CLAU_0568, CLAU_2684, CLAU_0231, CLAU_0232

Subsystem: L-arginine biosynthesis I (via L-ornithine)